Organism: Mus musculus
Category: Metabolic

Summary:
A triglyceride (TG, triacylglycerol, TAG, or triacylglyceride) is an ester derived from glycerol and three fatty acids. Triglycerides are the main constituents of body fat in humans and other animals, as well as vegetable fat. They are also present in the blood to enable the bidirectional transference of adipose fat and blood glucose from the liver, and are a major component of human skin oils (Wikipedia). De novo biosynthesis of triglycerides is also known as the phosphatidic acid pathway, and it is mainly associated with the liver and adipose tissue. All membrane-localized enzymes are coloured dark green in the image. First, dihydroxyacetone phosphate (or glycerone phosphate) from glycolysis is used by the cytosolic enzyme glycerol-3-phosphate dehydrogenase [NAD(+)] to synthesize sn-glycerol 3-phosphate. Second, the mitochondrial outer membrane enzyme glycerol-3-phosphate acyltransferase esterifies an acyl-group to the sn-1 position of sn-glycerol 3-phosphate to form 1-acyl-sn-glycerol 3-phosphate (lysophosphatidic acid or LPA). The next three steps are localized to the endoplasmic reticulum membrane. The enzyme 1-acyl-sn-glycerol-3-phosphate acyltransferase converts LPA into phosphatidic acid (1,2-diacyl-sn-glycerol 3-phosphate) by esterifying an acyl-group to the sn-2 position of the glycerol backbone. Next, magnesium-dependent phosphatidate phosphatase catalyzes the conversion of phosphatidic acid into diacylglycerol. Last, the enzyme diacylglycerol O-acyltransferase synthesizes triacylglycerol from diacylglycerol and a fatty acyl-CoA.

Proteins:
Diacylglycerol O-acyltransferase 1 (Dgat1, Q9Z2A7); Glycerol-3-phosphate acyltransferase 1, mitochondrial (Gpam, Q61586); Phosphatidate phosphatase LPIN1 (Lpin1, Q91ZP3); 1-acyl-sn-glycerol-3-phosphate acyltransferase beta (Agpat2, Q8K3K7); Glycerol-3-phosphate dehydrogenase [NAD(+)], cytoplasmic (Gpd1, P13707)

Metabolites:
Coenzyme A; DG(i-22:0/i-17:0/0:0); Dihydroxyacetone phosphate; Glycerol 3-phosphate; Hydrogen Ion; Isodocosanoyl-CoA; Isoheptadecanoyl-CoA; LPA(i-22:0/0:0); NAD; NADH; PA(i-22:0/i-17:0); Phosphate; TG(i-22:0/i-17:0/i-17:0); Water

Reactions:
1. NADH + Dihydroxyacetone phosphate + Hydrogen Ion => NAD + Glycerol 3-phosphate; catalyst: Glycerol-3-phosphate dehydrogenase [NAD(+)], cytoplasmic (Gpd1)
2. Isodocosanoyl-CoA + Glycerol 3-phosphate => Coenzyme A + LPA(i-22:0/0:0); catalyst: Glycerol-3-phosphate acyltransferase 1, mitochondrial (Gpam)
3. Transport: LPA(i-22:0/0:0) [Mitochondrial Outer Membrane] => LPA(i-22:0/0:0) [Endoplasmic Reticulum Membrane]
4. LPA(i-22:0/0:0) + Isoheptadecanoyl-CoA => Coenzyme A + PA(i-22:0/i-17:0); catalyst: 1-acyl-sn-glycerol-3-phosphate acyltransferase beta (Agpat2)
5. Water + PA(i-22:0/i-17:0) => DG(i-22:0/i-17:0/0:0) + Phosphate; catalyst: Phosphatidate phosphatase LPIN1 (Lpin1)
6. Isoheptadecanoyl-CoA + DG(i-22:0/i-17:0/0:0) => Coenzyme A + TG(i-22:0/i-17:0/i-17:0); catalyst: Diacylglycerol O-acyltransferase 1 (Dgat1)

Linked pathways:
Glycolysis via Dihydroxyacetone phosphate

Pathway: De Novo Triacylglycerol Biosynthesis TG(i-22:0/i-17:0/i-17:0) (SMP0104347, PW105387)